Mevalonate Branch of Isoprenoid Biosynthesis in Staphylococcus aureus subsp. aureus JH9
Subsystem of Staphylococcus aureus subsp. aureus JH9 SEED model (ModelSEED/ProjectNotebooks), a genome-scale metabolic model of Staphylococcus aureus subsp. aureus JH9. It holds 9 reactions and 8 genes.

1. (S)-3-Hydroxy-3-methylglutaryl-CoA acetoacetyl-CoA-lyase (rxn01454), EC 2.3.3.10
   H2O + Acetyl-CoA + Acetoacetyl-CoA -> CoA + H+ + HMG-CoA  (cytosol)
   Genes: peg.1939

2. (R)-Mevalonate:NADP+ oxidoreductase (CoA acylating) (rxn01501), EC 1.1.1.34
   2 NADPH + 2 H+ + HMG-CoA -> 2 NADP + CoA + Mevalonic acid  (cytosol)
   Genes: peg.1938

3. ATP:(R)-mevalonate 5-phosphotransferase (rxn01607), EC 2.7.1.36
   ATP + Mevalonic acid <-> ADP + 5-phosphomevalonate  (cytosol)
   Genes: peg.2454

4. ATP:(R)-5-phosphomevalonate phosphotransferase (rxn02322), EC 2.7.4.2
   ATP + 5-phosphomevalonate <-> ADP + 5-diphosphomevalonate  (cytosol)
   Genes: peg.2506

5. ATP:(R)-5-diphosphomevalonate carboxy-lyase (dehydrating) (rxn00829), EC 4.1.1.33
   ATP + 5-diphosphomevalonate -> ADP + Phosphate + CO2 + Isopentenyldiphosphate  (cytosol)
   Genes: peg.2453

6. Isopentenyl-diphosphate delta3-delta2-isomerase (rxn00830), EC 5.3.3.2
   Isopentenyldiphosphate <-> DMAPP  (cytosol)
   Genes: peg.1387

7. di-trans,poly-cis-Decaprenyl-diphosphate:isopentenyl-diphosphate (rxn04308), EC 2.5.1.31
   7 Isopentenyldiphosphate + trans,trans,cis-Geranylgeranyl diphosphate -> 7 PPi + Bactoprenyl diphosphate  (cytosol)
   Genes: peg.2255

8. Farnesyl diphosphate:Isopentenyl diphosphate farnesyl transferase (rxn03843), EC 2.5.1.-
   Isopentenyldiphosphate + Farnesyldiphosphate -> PPi + trans,trans,cis-Geranylgeranyl diphosphate  (cytosol)
   Genes: peg.2255

9. ATP: 4-(Cytidine 5'-diphospho)-2-C-methyl-D-erythritol (rxn03908), EC 2.7.1.148
   ATP + 4--cytidine5-diphospho-2-C-methyl-D-erythritol <-> ADP + 2-phospho-4--cytidine5-diphospho-2-C-methyl-D-erythritol  (cytosol)
   Genes: peg.630